Gut microbiome atlas model msp_0774: Histidine metabolism
Organism: Prevotella sp. CAG:1058 (metagenomic species pangenome msp_0774)
7 reactions.
The model file names no subsystems; reactions are grouped by the subsystem or pathway that their identifiers have in BiGG, VMH, KEGG or MetaCyc, so a group may be only a fragment of its pathway.

1. Nalpha-(beta-alanyl)-L-histidine hydrolase (rxn00865), EC 3.4.13.3, 3.4.13.20
   H2O + Carnosine <=> beta-Alanine + L-Histidine  (cytosol)

2. L-Histidine ammonia-lyase (rxn00867), EC 4.3.1.3
   L-Histidine <=> NH3 + Urocanate  (cytosol)

3. 4-imidazolone-5-propanoate amidohydrolase (rxn01642), EC 3.5.2.7
   H2O + 4-Imidazolone-5-propanoate => N-Formimino-L-glutamate  (cytosol)

4. 5-Formiminotetrahydrofolate:L-glutamate N-formiminotransferase (rxn01641), EC 2.1.2.5
   L-Glutamate + 5-Formiminotetrahydrofolate <=> Tetrahydrofolate + N-Formimino-L-glutamate  (cytosol)

5. 4,5-Dihydro-4-oxo-5-imidazolepropanoate hydro-lyase (rxn02085), EC 4.2.1.49
   4-Imidazolone-5-propanoate => H2O + Urocanate  (cytosol)

6. L-Histidinol-phosphate phosphohydrolase (rxn02160), EC 3.1.3.15
   H2O + L-histidinol-phosphate => Phosphate + H+ + L-Histidinol  (cytosol)

7. 5-Amino-2-oxopentanoate:2-oxoglutarate aminotransferase (rxn02320), EC 2.6.1.9
   2-Oxoglutarate + L-histidinol-phosphate <=> L-Glutamate + imidazole acetol-phosphate  (cytosol)